Terpenoid backbone biosynthesis in Carboxydothermus hydrogenoformans (strain Z-2901 / DSM 6008)
Subsystem of Path2Models BMID000000141550, a genome-scale metabolic model of Carboxydothermus hydrogenoformans (strain Z-2901 / DSM 6008). It holds 17 reactions and 28 genes.
The model assigns no subsystems; reactions are grouped by the KEGG pathway of their KEGG reaction, so a group may be only a fragment of its pathway. Arrows are two-way because the pipeline did not curate directions.

- CoA + acetoacetyl-CoA(4-) ⇌ 2 acetyl-CoA(4-) in the intracellular. Acetyl-CoA:acetyl-CoA C-acetyltransferase (EC 2.3.1.16, 2.3.1.9), encoded by CHY_1288 or CHY_1355 or CHY_1604 or CHY_1738.
- H(+) + pyruvate + D-glyceraldehyde 3-phosphate ⇌ CO(2) + 1-deoxy-D-xylulose 5-phosphate(2-) in the intracellular. 1-Deoxy-D-xylulose-5-phosphate pyruvate-lyase (carboxylating) (EC 2.2.1.7), encoded by CHY_1985 or MetaCyc_GJCN_1984_MONOMER.
- H(+) + NADPH + 1-deoxy-D-xylulose 5-phosphate(2-) ⇌ 2-C-methyl-D-erythritol 4-phosphate(2-) + NADP(+) in the intracellular. 1-Deoxy-D-xylulose-5-phosphate isomeroreductase (EC 1.1.1.267), encoded by CHY_1778 or MetaCyc_GJCN_1777_MONOMER.
- H(+) + diphosphate(3-) + 4-CDP-2-C-methyl-D-erythritol(2-) ⇌ H(+) + 2-C-methyl-D-erythritol 4-phosphate(2-) + CTP(3-) in the intracellular. CTP: 2-C-Methyl-D-erythritol 4-phosphate cytidylyltransferase (EC 2.7.7.60), encoded by CHY_2342 or MetaCyc_GJCN_2341_MONOMER.
- Dimethylallyl diphosphate + H2O + NADP(+) ⇌ H(+) + NADPH + 1-hydroxy-2-methyl-2-(E)-butenyl 4-diphosphate in the intracellular. dimethyallyl diphosphate:NADP+ oxidoreductase (EC 1.17.1.2), encoded by CHY_1925 or MetaCyc_GJCN_1924_MONOMER.
- H(+) + 2-C-methyl-D-erythritol 2,4-cyclic diphosphate(2-) + 2 reduced ferredoxin ⇌ 2 oxidized ferredoxin + H2O + 1-hydroxy-2-methyl-2-(E)-butenyl 4-diphosphate in the intracellular. (E)-4-hydroxy-3-methylbut-2-en-1-yl-diphosphate:oxidized ferredoxin oxidoreductase (hydrating) (EC 1.17.7.1), encoded by CHY_1776 or MetaCyc_GJCN_1775_MONOMER.
- Dimethylallyl diphosphate + H2O + NAD(+) ⇌ H(+) + NADH(2-) + 1-hydroxy-2-methyl-2-(E)-butenyl 4-diphosphate in the intracellular. R08210 (EC 1.17.1.2), encoded by CHY_1925.
- H2O + NADP(+) + Isopentenyl diphosphate ⇌ H(+) + NADPH + 1-hydroxy-2-methyl-2-(E)-butenyl 4-diphosphate in the intracellular. isopentenyl-diphosphate:NAD(P)+ oxidoreductase (EC 1.17.1.2), encoded by CHY_1925 or MetaCyc_GJCN_1924_MONOMER.
- H2O + NAD(+) + Isopentenyl diphosphate ⇌ H(+) + NADH(2-) + 1-hydroxy-2-methyl-2-(E)-butenyl 4-diphosphate in the intracellular. isopentenyl-diphosphate:NAD+ oxidoreductase (EC 1.17.1.2), encoded by CHY_1925.
- H(+) + 4-CDP-2-C-methyl-D-erythritol 2-phosphate + ADP ⇌ 4-CDP-2-C-methyl-D-erythritol(2-) + ATP in the intracellular. ATP:4-(Cytidine 5'-diphospho)-2-C-methyl-D-erythritol 2-phosphotransferase (EC 2.7.1.148), encoded by CHY_0188 or MetaCyc_GJCN_189_MONOMER.
- 4-CDP-2-C-methyl-D-erythritol 2-phosphate ⇌ 2-C-methyl-D-erythritol 2,4-cyclic diphosphate(2-) + CMP in the intracellular. 2-Phospho-4-(cytidine 5'-diphospho)-2-C-methyl-D-erythritol CMP-lyase (cyclizing) (EC 4.6.1.12), encoded by CHY_2341 or MetaCyc_GJCN_2340_MONOMER.
- Dimethylallyl diphosphate ⇌ Isopentenyl diphosphate in the intracellular. Isopentenyl-diphosphate delta3-delta2-isomerase (EC 5.3.3.2), no gene assigned.
- Dimethylallyl diphosphate + Isopentenyl diphosphate ⇌ Geranyl diphosphate + diphosphate(3-) in the intracellular. GPPSYN-RXN (EC 2.5.1.1, 2.5.1.10, 2.5.1.29), encoded by CHY_1988.
- Geranyl diphosphate + Isopentenyl diphosphate ⇌ diphosphate(3-) + Farnesyl diphosphate in the intracellular. Geranyl-diphosphate:isopentenyl-diphosphate geranyltrans-transferase (EC 2.5.1.1, 2.5.1.10, 2.5.1.29), encoded by CHY_1988 or MetaCyc_GJCN_1987_MONOMER.
- Farnesyl diphosphate + 8 Isopentenyl diphosphate ⇌ 8 diphosphate(3-) + Undecaprenyl diphosphate in the intracellular. (2E,6E)-farnesyl-diphosphate:isopentenyl-diphosphate cistransferase (adding 8 isopentenyl units) (EC 2.5.1.31), encoded by CHY_0237 or CHY_1781 or MetaCyc_GJCN_238_MONOMER or MetaCyc_GJCN_1222_MONOMER or MetaCyc_GJCN_1225_MONOMER or MetaCyc_GJCN_1780_MONOMER.
- Farnesyl diphosphate + Isopentenyl diphosphate ⇌ diphosphate(3-) + Geranylgeranyl diphosphate in the intracellular. trans,trans-Farnesyl-diphosphate:isopentenyl-diphosphate farnesyltranstransferase (EC 2.5.1.29), encoded by CHY_1988.
- Farnesyl diphosphate + 4 Isopentenyl diphosphate ⇌ 4 diphosphate(3-) + all-trans-Heptaprenyl diphosphate in the intracellular. (2E,6E)-farnesyl-diphosphate:isopentenyl-diphosphate farnesyltranstransferase (adding 4 isopentenyl units) (EC 2.5.1.30), encoded by CHY_1206 or MetaCyc_GJCN_1205_MONOMER.